Chloroalkane and chloroalkene degradation in Lacticaseibacillus paracasei subsp. paracasei Lpp120
Subsystem of Lactobacillus paracasei subsp. paracasei Lpp120 (Tjmoutinho/Lactobacillus), a genome-scale metabolic model of Lacticaseibacillus paracasei subsp. paracasei Lpp120. It holds 3 reactions and 3 genes.
The model file names no subsystems; reactions are grouped by the subsystem or pathway that their identifiers have in BiGG, VMH, KEGG or MetaCyc, so a group may be only a fragment of its pathway.

1. trans-3-Chloro-2-propene-1-ol:NAD+ oxidoreductase (rxn14054_c), EC 1.1.1.1
   NAD + trans-3-Chloro-2-propene-1-ol <=> NADH + H+ + 3-Chloroallyl aldehyde  (cytosol)
   Genes: 1256223_._3_._peg_._1803 or 1256223_._3_._peg_._771

2. cis-3-Chloro-2-propene-1-ol:NAD+ oxidoreductase (rxn14089_c), EC 1.1.1.1
   NAD + cis-3-Chloro-2-propene-1-ol <=> NADH + H+ + cis-3-Chloroallyl aldehyde  (cytosol)
   Genes: 1256223_._3_._peg_._1803 or 1256223_._3_._peg_._771

3. dichloromethane chloride-lyase (adding H2O; chloride-hydrolysing; formaldehyde-forming) (rxn00428_c), EC 4.5.1.3
   H2O + Dichloromethane <=> Formaldehyde + 2 H+ + 2 Cl-  (cytosol)
   Genes: 1256223_._3_._peg_._1045

Genes: 1256223_._3_._peg_._1803, 1256223_._3_._peg_._771, 1256223_._3_._peg_._1045